One subsystem of SRR9220652.asm1 (Gibbons-Lab/2021_microbiome_course_data), a genome-scale metabolic model of an organism or community that the file does not name: 7 reactions and 11 genes.
The model file names no subsystems; reactions are grouped by the subsystem or pathway that their identifiers have in BiGG, VMH, KEGG or MetaCyc, so a group may be only a fragment of its pathway.

1. CD6P
   CTP + D-Fructose 6-phosphate -> CDP + D-Fructose 1,6-bisphosphate + H+  (cytosol)
   Genes: k141_24_2

2. D Fructose 1 phosphate D glyceraldehyde 3 phosphate lyase, EC 4.1.2.13
   D-Fructose 1-phosphate <-> Dihydroxyacetone phosphate + D-Glyceraldehyde  (cytosol)
   Genes: k141_18_6 or k141_21_1 or k141_56_10
   Rhea 30851, 30852; KEGG R02568; MetaNetX MNXR99460

3. ID6P
   D-Fructose 6-phosphate + ITP -> D-Fructose 1,6-bisphosphate + H+ + IDP  (cytosol)
   Genes: k141_24_2

4. Mannose 1 phosphate guanylyltransferase, EC 2.7.7.13
   GTP + H+ + D-Mannose 1-phosphate -> GDP-D-mannose + Diphosphate  (cytosol)
   Genes: k141_106_27 or k141_142_25
   Rhea 15229, 15230; KEGG R00885; MetaNetX MNXR101375

5. L-rhamnose transport via proton symport
   H+ [extracellular space] + L-Rhamnose [extracellular space] -> H+ [cytosol] + L-Rhamnose [cytosol]
   Genes: k141_176_18
   Rhea 29947, 29948; MetaNetX MNXR104041

6. D sorbitol dehydrogenase  D fructose producing, EC 1.1.1.14, 1.1.1.15
   NAD+ + D-Sorbitol -> D-Fructose + H+ + NADH  (cytosol)
   Genes: k141_14_8 or k141_31_18 or k141_61_130 or k141_82_69
   Rhea 33031, 33032; KEGG R00875; MetaNetX MNXR104283

7. UTP:D-fructose-6-phosphate 1-phosphotransferase EC:2.7.1.11
   D-Fructose 6-phosphate + UTP -> D-Fructose 1,6-bisphosphate + H+ + UDP  (cytosol)
   Genes: k141_24_2
   MetaNetX MNXR105312

Genes: k141_24_2, k141_18_6, k141_21_1, k141_56_10, k141_106_27, k141_142_25, k141_176_18, k141_14_8, k141_31_18, k141_61_130, k141_82_69

Subsystem: Fructose and mannose metabolism